iCHO_K1_published (KontoravdiLab/Bilevel-strain-design): PHENYLALANINE METABOLISM
Organism: an organism or community that the file does not name
6 reactions and 19 genes.

- H2O + O2 + 2-phenylethanaminium -> Hydrogen peroxide + Ammonium + phenylacetaldehyde in the cytosol. Phenethylamine oxidase (EC 1.4.3.21, 1.4.3.22, 1.4.3.4), encoded by 100771382 or 100762635 or 100762926 or 100763954.
- H2O + NAD(1-) + phenylacetaldehyde <-> 2 proton + NADH(2-) + phenylacetate in the cytosol. Phenylacetaldehyde:NAD+ oxidoreductase Phenylalanine metabolism / Styrene degradation EC:1.2.1.5 EC:1.2.1.39, encoded by 100768227 or 100755596 or 100761706 or 100768654 or 100757658 or 100757371 or 100768367 or 100756509 or 100758951 or 100763332 or 100772304 or 100756470 or 100751303.
- ATP(4-) + Coenzyme A + phenylacetate -> AMP(2-) + phenylacetyl-CoA(4-) + Diphosphate(3-) in the cytosol. phenylacetate-CoA ligase (EC 6.2.1.30), no gene assigned.
- L-glutamine + phenylacetyl-CoA(4-) -> Coenzyme A + N(2)-phenylacetyl-L-glutamine in the cytosol. Phenylacetyl-CoA:L-glutamine alpha-N-phenylacetyltransferase (EC 2.3.1.14), no gene assigned.
- H2O + NADP(-3) + phenylacetaldehyde -> 2 proton + NADPH(-4) + phenylacetate in the cytosol. aldehyde dehydrogenase (phenylacetaldehyde, NADP), encoded by 100768227 or 100755596 or 100757658 or 100757371 or 100763332 or 100756470.
- 2-Oxoglutarate + L-phenylalanine <-> L-glutamate(1-) + keto-phenylpyruvate in the cytosol. phenylalanine transaminase (EC 2.6.1.1, 2.6.1.5, 2.6.1.57), encoded by 100762297 or 100750547.